One subsystem of Reference model ecol, a genome-scale metabolic model of Escherichia coli str. K-12 substr. MG1655: 158 reactions.
The model file names no subsystems; reactions are grouped by the subsystem or pathway that their identifiers have in BiGG, VMH, KEGG or MetaCyc, so a group may be only a fragment of its pathway.

Boundary reactions, cytoplasm, leaves the system: 5'-deoxyribose; S-Adenosyl-4-methylthio-2-oxobutanoate.

Boundary reactions, extracellular, leaves the system: 1,5-Diaminopentane; 2-Dehydro-3-deoxy-D-gluconate; 4-Aminobutanoate; 4-Hydroxyphenylacetaldehyde; Acetate; Acetoacetate; Acetaldehyde; N-Acetyl-D-galactosamine; N-Acetyl-D-glucosamine; N-Acetyl-D-mannosamine; N-Acetylneuraminate; Adenine; Adenosine; Adenosylcobalamin; 2-Oxoglutarate; D-Alanyl-D-alanine; Allantoin; AMP; Arbutin; arsenite; Biotin; Butyrate (n-C4:0); butanesulfonate; Cobinamide; Cadmium; Cys-Gly; Choline; N,N'-diacetylchitobiose; Citrate; CMP; L-Carnitine; Cytosine; Cyanate; Cytidine; Deoxycytidine; Dodecanoate (n-C12:0); Deoxyguanosine; Deoxyinosine; Dimethyl sulfide; Dimethyl sulfoxide; Dopamine; dTMP; Deoxyuridine; Ethanolamine; ethanesulfonate; Ethanol; Formaldehyde; Ferrichrome; Formate; D-Fructose; D-Fructuronate; Fumarate; D-Glucose 6-phosphate; D-Galactose; Galactitol; D-Galacturonate; D-Glucosamine; gamma-butyrobetaine; D-Gluconate; D-Glucarate; D-Glucuronate; Glycine; Glycine betaine; Glycerol; Glycerol 3-phosphate; Glycolate; Guanosine; Oxidized glutathione; Reduced glutathione; GTP; Guanine; H2; Hydrogen peroxide; Hydrogen sulfide; Hexadecanoate (n-C16:0); Hg2+; Hypoxanthine; Indole; myo-Inositol; Inosine; Isethionic acid; Lactose; Maltose; Maltohexaose; Maltotriose; D-Mannose; D-Mannose 6-phosphate; Melibiose; Methanol; D-Mannitol; methanesulfonate; Nitrous oxide; Nicotinate; NMN; Nitric oxide; Nitrite; Nitrate; octadecanoate (n-C18:0); octadecenoate (n-C18:1); Ornithine; Orotate; Phenethylamine; Protoheme; Propionate (n-C3:0); Propanal; Phenylpropanoate; Phosphonate; Putrescine; Pyridoxamine; Pyridoxal; Pyridoxine; Pyruvate; L-Rhamnose; Shikimate; Sulfite; Spermidine; Succinate; Sucrose; sulfoacetate; Taurine; Thiamin; Thymine; Thymidine; trimethylamine; Trimethylamine N-oxide; Trehalose; Thiosulfate; tetradecanoate (n-C14:0); Tyramine; Uracil; Urea; Uridine; Xanthine; Xanthosine.

Boundary reactions, extracellular, both ways: Calcium; Cob(I)alamin; Chloride; CO2; Co2+; Cu2+; Fe2+; Fe3+; H+; H2O; potassium; magnesium; Mn2+; Molybdate; Sodium; Ammonium; nickel; O2; Phosphate; Selenate; Sulfate; Zinc.

Subsystem: Exchange/demand reaction